A KEGG organism pathway
Organism: Cutibacterium acnes hdn-1 (Prokaryotes > Bacteria > Actinomycetota > Cutibacterium)
Projected from a reference pathway through KEGG orthologs, so not all of it need apply to this organism.
Only part of this genome's gene assignments is listed here.

Genes
TIA1EST1_03440: sialidase [K01186; EC 3.2.1.18]
TIA1EST1_03445: sialidase [K01186; EC 3.2.1.18]
TIA1EST1_07805: sialidase [K01186; EC 3.2.1.18]
TIA1EST1_05075: beta-mannosidase [K01192; EC 3.2.1.25]
TIA1EST1_11505: beta-glucuronidase [K01195; EC 3.2.1.31]
TIA1EST1_03075: glycosyl hydrolase [K01206; EC 3.2.1.51]
TIA1EST1_00320: glycosyl hydrolase [K12373; EC 3.2.1.52]

Name of this pathway: Lysosome - Cutibacterium acnes hdn-1
KEGG pathway pacn04142
Class: Cellular Processes > Transport and catabolism

Lysosomes are membrane-delimited organelles in animal cells serving as the cell's main digestive compartment to which all sorts of macromolecules are delivered for degradation. They contain more than 40 hydrolases in an acidic environment (pH of about 5). After synthesis in the ER, lysosomal enzymes are decorated with mannose-6-phosphate residues, which are recognized by mannose-6-phosphate receptors in the trans-Golgi network. They are packaged into clathrin-coated vesicles and are transported to late endosomes. Substances for digestion are acquired by the lysosomes via a series of processes including endocytosis, phagocytosis, and autophagy.
